Lactobacillus plantarum strain RI-514 (Tjmoutinho/Lactobacillus): Starch and sucrose metabolism
Organism: Lactiplantibacillus plantarum
11 reactions and 18 genes.
The model file names no subsystems; reactions are grouped by the subsystem or pathway that their identifiers have in BiGG, VMH, KEGG or MetaCyc, so a group may be only a fragment of its pathway.

- ATP + Glucose-1-phosphate <=> PPi + ADPglucose in the cytosol. ATP:alpha-D-glucose-1-phosphate adenylyltransferase (EC 2.7.7.27), encoded by 1590_._383_._peg_._2528 and 1590_._383_._peg_._2529.
- Phosphate + TRHL <=> D-Glucose + beta-D-Glucose 1-phosphate in the cytosol. alpha,alpha-Trehalose:orthophosphate beta-D-glucosyltransferase (EC 2.4.1.64), encoded by 1590_._383_._peg_._715 or 1590_._383_._peg_._872.
- Phosphate + Maltose <=> D-Glucose + beta-D-Glucose 1-phosphate in the cytosol. Maltose:phosphate 1-beta-D-glucosyltransferase (EC 2.4.1.8), encoded by 1590_._383_._peg_._715 or 1590_._383_._peg_._872.
- H2O + Trehalose 6-phosphate <=> D-Glucose + D-glucose-6-phosphate in the cytosol. alpha,alpha-Trehalose-6-phosphate phosphoglucohydrolase (EC 3.2.1.122, 3.2.1.93), encoded by 1590_._383_._peg_._1870 or 1590_._383_._peg_._2932.
- H2O + Amylotriose <=> D-Glucose + Maltose in the cytosol. Maltodextrin glucosidase (maltotriose) (EC 2.4.1.8, 3.2.1.20), encoded by 1590_._383_._peg_._2603 or 1590_._383_._peg_._860 or 1590_._383_._peg_._863 or 1590_._383_._peg_._879.
- H2O + Maltose => 2 D-Glucose in the cytosol. maltose glucohydrolase (EC 3.2.1.20), encoded by (1590_._383_._peg_._2603 or 1590_._383_._peg_._860 or 1590_._383_._peg_._863 or 1590_._383_._peg_._879) or 1590_._383_._peg_._2672 or 1590_._383_._peg_._2600.
- beta-D-Glucose 1-phosphate <=> beta-D-Glucose 6-phosphate in the cytosol. beta-D-Glucose 1-phosphate 1,6-phosphomutase (EC 5.4.2.6), encoded by (1590_._383_._peg_._2494 or 1590_._383_._peg_._2522) or (1590_._383_._peg_._2494 or 1590_._383_._peg_._2522).
- H2O + CELB => 2 beta-D-Glucose in the cytosol. cellobiose glucohydrolase (EC 3.2.1.21), encoded by 1590_._383_._peg_._2602.
- H+ + Glucose-1-phosphate + 1,3-Bisphospho-D-glycerate <=> 3-Phosphoglycerate + alpha-D-glucose-1,6-biphosphate in the cytosol. 3-phospho-D-glyceroyl-phosphate:alpha-D-glucose-1-phosphate 6-phosphotransferase (EC 2.7.1.106), encoded by 1590_._383_._peg_._2357.
- H2O + maltose-6-phosphate => D-Glucose + D-glucose-6-phosphate in the cytosol. Maltose-6'-phosphate 6-phosphoglucohydrolase (EC 3.2.1.122), encoded by 1590_._383_._peg_._2606 or 1590_._383_._peg_._2610.
- H2O + CELB => 2 D-Glucose in the cytosol. cellobiose glucohydrolase (EC 3.2.1.21, 3.2.1.74), encoded by 1590_._383_._peg_._2602.